Exchange and demand reactions in Bacteroides ihuae
Subsystem of 1852362.3 (emmamglass/ProbioticsAndWomensHealth), a genome-scale metabolic model of Bacteroides ihuae. It holds 47 reactions.

Boundary reactions, extracellular, both ways: Pyridoxol; Mg; BIOT; Na+; Nitrate; H2O; L-Phenylalanine; PAN; Ca2+; L-Tyrosine; Phosphate; L-Valine; L-Tryptophan; K+; Inosine; L-Proline; Nicotinamide; Co2+; L-Histidine; Thiamin; L-Leucine; Deoxyuridine; Mn2+; Cl-; Folate; Trithionate; Riboflavin; Nitrite; L-Methionine; Fe2+; Sulfate; Menaquinol 8; H+; L-Alanine; L-Arginine; L-Asparagine; L-Aspartate; L-Cysteine; L-Glutamine; L-Glutamate; Glycine; L-Isoleucine; L-Lysine; L-Serine; L-Threonine; D-Glucose.
Boundary reactions, cytosol, leaves the system: Biomass.